Glycerolipid metabolism in Saccharomyces cerevisiae S288C (part 3 of 3)
Subsystem of The Consensus Genome-Scale Metabolic Model of Yeast (hongzhonglu/digital_cell_course), a genome-scale metabolic model of Saccharomyces cerevisiae S288C. It holds 253 reactions and 22 genes.

162. PE (1-18:0, 2-18:1) diacylglycerol (1-18:1, 2-18:1) acyltransferase, ER membrane, EC 2.3.1.158
   diglyceride (1-18:1, 2-18:1) + phosphatidylethanolamine (1-18:0, 2-18:1) <-> triglyceride (1-18:1, 2-18:1, 3-18:1) + 1-acylglycerophosphoethanolamine (18:0)  (endoplasmic reticulum membrane)
   Genes: LRO1
   Evidence: PMID 22345606

163. PE (1-18:1, 2-18:1) diacylglycerol (1-18:1, 2-18:1) acyltransferase, ER membrane, EC 2.3.1.158
   diglyceride (1-18:1, 2-18:1) + phosphatidylethanolamine (1-18:1, 2-18:1) <-> triglyceride (1-18:1, 2-18:1, 3-18:1) + 1-acylglycerophosphoethanolamine (18:1)  (endoplasmic reticulum membrane)
   Genes: LRO1
   Evidence: PMID 22345606

164. PC (1-16:0, 2-18:1) diacylglycerol (1-18:1, 2-18:1) acyltransferase, ER membrane, EC 2.3.1.158
   diglyceride (1-18:1, 2-18:1) + phosphatidylcholine (1-16:0, 2-18:1) <-> triglyceride (1-18:1, 2-18:1, 3-18:1) + 1-acylglycerophosphocholine (16:0)  (endoplasmic reticulum membrane)
   Genes: LRO1
   Evidence: PMID 22345606

165. PC (1-16:1, 2-18:1) diacylglycerol (1-18:1, 2-18:1) acyltransferase, ER membrane, EC 2.3.1.158
   diglyceride (1-18:1, 2-18:1) + phosphatidylcholine (1-16:1, 2-18:1) <-> triglyceride (1-18:1, 2-18:1, 3-18:1) + 1-acylglycerophosphocholine (16:1)  (endoplasmic reticulum membrane)
   Genes: LRO1
   Evidence: PMID 22345606

166. PC (1-18:0, 2-18:1) diacylglycerol (1-18:1, 2-18:1) acyltransferase, ER membrane, EC 2.3.1.158
   diglyceride (1-18:1, 2-18:1) + phosphatidylcholine (1-18:0, 2-18:1) <-> triglyceride (1-18:1, 2-18:1, 3-18:1) + 1-acylglycerophosphocholine (18:0)  (endoplasmic reticulum membrane)
   Genes: LRO1
   Evidence: PMID 22345606

167. diacylglycerol acyltransferase (1-16:0, 2-18:1, 3-16:1), ER membrane, EC 2.3.1.20, 2.3.1.22, 2.3.1.26
   palmitoleoyl-CoA(4-) + diglyceride (1-16:0, 2-18:1) -> coenzyme A + triglyceride (1-16:0, 2-18:1, 3-16:1)  (endoplasmic reticulum membrane)
   Genes: ARE1 or ARE2 or DGA1
   Evidence: PMID 22345606

168. diacylglycerol acyltransferase (1-16:1, 2-16:1, 3-16:1), ER membrane, EC 2.3.1.20, 2.3.1.22, 2.3.1.26
   palmitoleoyl-CoA(4-) + diglyceride (1-16:1, 2-16:1) -> coenzyme A + triglyceride (1-16:1, 2-16:1, 3-16:1)  (endoplasmic reticulum membrane)
   Genes: ARE1 or ARE2 or DGA1
   Evidence: PMID 22345606

169. diacylglycerol acyltransferase (1-16:1, 2-18:1, 3-16:1), ER membrane, EC 2.3.1.20, 2.3.1.22, 2.3.1.26
   palmitoleoyl-CoA(4-) + diglyceride (1-16:1, 2-18:1) -> coenzyme A + triglyceride (1-16:1, 2-18:1, 3-16:1)  (endoplasmic reticulum membrane)
   Genes: ARE1 or ARE2 or DGA1
   Evidence: PMID 22345606

170. diacylglycerol acyltransferase (1-18:0, 2-16:1, 3-16:1), ER membrane, EC 2.3.1.20, 2.3.1.22, 2.3.1.26
   palmitoleoyl-CoA(4-) + diglyceride (1-18:0, 2-16:1) -> coenzyme A + triglyceride (1-18:0, 2-16:1, 3-16:1)  (endoplasmic reticulum membrane)
   Genes: ARE1 or ARE2 or DGA1
   Evidence: PMID 22345606

171. diacylglycerol acyltransferase (1-18:0, 2-18:1, 3-16:1), ER membrane, EC 2.3.1.20, 2.3.1.22, 2.3.1.26
   palmitoleoyl-CoA(4-) + diglyceride (1-18:0, 2-18:1) -> coenzyme A + triglyceride (1-18:0, 2-18:1, 3-16:1)  (endoplasmic reticulum membrane)
   Genes: ARE1 or ARE2 or DGA1
   Evidence: PMID 22345606

172. diacylglycerol acyltransferase (1-18:1, 2-16:1, 3-16:1), ER membrane, EC 2.3.1.20, 2.3.1.22, 2.3.1.26
   palmitoleoyl-CoA(4-) + diglyceride (1-18:1, 2-16:1) -> coenzyme A + triglyceride (1-18:1, 2-16:1, 3-16:1)  (endoplasmic reticulum membrane)
   Genes: ARE1 or ARE2 or DGA1
   Evidence: PMID 22345606

173. diacylglycerol acyltransferase (1-18:1, 2-18:1, 3-16:1), ER membrane, EC 2.3.1.20, 2.3.1.22, 2.3.1.26
   palmitoleoyl-CoA(4-) + diglyceride (1-18:1, 2-18:1) -> coenzyme A + triglyceride (1-18:1, 2-18:1, 3-16:1)  (endoplasmic reticulum membrane)
   Genes: ARE1 or ARE2 or DGA1
   Evidence: PMID 22345606

174. diacylglycerol acyltransferase (1-16:0, 2-16:1, 3-18:0), ER membrane, EC 2.3.1.20, 2.3.1.22, 2.3.1.26
   stearoyl-CoA + diglyceride (1-16:0, 2-16:1) -> coenzyme A + triglyceride (1-16:0, 2-16:1, 3-18:0)  (endoplasmic reticulum membrane)
   Genes: ARE1 or ARE2 or DGA1
   Evidence: PMID 22345606

175. diacylglycerol acyltransferase (1-16:0, 2-18:1, 3-18:0), ER membrane, EC 2.3.1.20, 2.3.1.22, 2.3.1.26
   stearoyl-CoA + diglyceride (1-16:0, 2-18:1) -> coenzyme A + triglyceride (1-16:0, 2-18:1, 3-18:0)  (endoplasmic reticulum membrane)
   Genes: ARE1 or ARE2 or DGA1
   Evidence: PMID 22345606

176. diacylglycerol acyltransferase (1-16:1, 2-16:1, 3-18:0), ER membrane, EC 2.3.1.20, 2.3.1.22, 2.3.1.26
   stearoyl-CoA + diglyceride (1-16:1, 2-16:1) -> coenzyme A + triglyceride (1-16:1, 2-16:1, 3-18:0)  (endoplasmic reticulum membrane)
   Genes: ARE1 or ARE2 or DGA1
   Evidence: PMID 22345606

177. diacylglycerol acyltransferase (1-16:1, 2-18:1, 3-18:0), ER membrane, EC 2.3.1.20, 2.3.1.22, 2.3.1.26
   stearoyl-CoA + diglyceride (1-16:1, 2-18:1) -> coenzyme A + triglyceride (1-16:1, 2-18:1, 3-18:0)  (endoplasmic reticulum membrane)
   Genes: ARE1 or ARE2 or DGA1
   Evidence: PMID 22345606

178. diacylglycerol acyltransferase (1-18:0, 2-16:1, 3-18:0), ER membrane, EC 2.3.1.20, 2.3.1.22, 2.3.1.26
   stearoyl-CoA + diglyceride (1-18:0, 2-16:1) -> coenzyme A + triglyceride (1-18:0, 2-16:1, 3-18:0)  (endoplasmic reticulum membrane)
   Genes: ARE1 or ARE2 or DGA1
   Evidence: PMID 22345606

179. diacylglycerol acyltransferase (1-18:0, 2-18:1, 3-18:0), ER membrane, EC 2.3.1.20, 2.3.1.22, 2.3.1.26
   stearoyl-CoA + diglyceride (1-18:0, 2-18:1) -> coenzyme A + triglyceride (1-18:0, 2-18:1, 3-18:0)  (endoplasmic reticulum membrane)
   Genes: ARE1 or ARE2 or DGA1
   Evidence: PMID 22345606

180. diacylglycerol acyltransferase (1-18:1, 2-16:1, 3-18:0), ER membrane, EC 2.3.1.20, 2.3.1.22, 2.3.1.26
   stearoyl-CoA + diglyceride (1-18:1, 2-16:1) -> coenzyme A + triglyceride (1-18:1, 2-16:1, 3-18:0)  (endoplasmic reticulum membrane)
   Genes: ARE1 or ARE2 or DGA1
   Evidence: PMID 22345606

181. diacylglycerol acyltransferase (1-18:1, 2-18:1, 3-18:0), ER membrane, EC 2.3.1.20, 2.3.1.22, 2.3.1.26
   stearoyl-CoA + diglyceride (1-18:1, 2-18:1) -> coenzyme A + triglyceride (1-18:1, 2-18:1, 3-18:0)  (endoplasmic reticulum membrane)
   Genes: ARE1 or ARE2 or DGA1
   Evidence: PMID 22345606

182. diacylglycerol acyltransferase (1-16:0, 2-16:1, 3-18:1), ER membrane, EC 2.3.1.20, 2.3.1.22, 2.3.1.26
   oleoyl-CoA + diglyceride (1-16:0, 2-16:1) -> coenzyme A + triglyceride (1-16:0, 2-16:1, 3-18:1)  (endoplasmic reticulum membrane)
   Genes: ARE1 or ARE2 or DGA1
   Evidence: PMID 22345606

183. diacylglycerol acyltransferase (1-16:0, 2-18:1, 3-18:1), ER membrane, EC 2.3.1.20, 2.3.1.22, 2.3.1.26
   oleoyl-CoA + diglyceride (1-16:0, 2-18:1) -> coenzyme A + triglyceride (1-16:0, 2-18:1, 3-18:1)  (endoplasmic reticulum membrane)
   Genes: ARE1 or ARE2 or DGA1
   Evidence: PMID 22345606

184. diacylglycerol acyltransferase (1-16:1, 2-16:1, 3-18:1), ER membrane, EC 2.3.1.20, 2.3.1.22, 2.3.1.26
   oleoyl-CoA + diglyceride (1-16:1, 2-16:1) -> coenzyme A + triglyceride (1-16:1, 2-16:1, 3-18:1)  (endoplasmic reticulum membrane)
   Genes: ARE1 or ARE2 or DGA1
   Evidence: PMID 22345606

185. diacylglycerol acyltransferase (1-16:1, 2-18:1, 3-18:1), ER membrane, EC 2.3.1.20, 2.3.1.22, 2.3.1.26
   oleoyl-CoA + diglyceride (1-16:1, 2-18:1) -> coenzyme A + triglyceride (1-16:1, 2-18:1, 3-18:1)  (endoplasmic reticulum membrane)
   Genes: ARE1 or ARE2 or DGA1
   Evidence: PMID 22345606

186. diacylglycerol acyltransferase (1-18:0, 2-16:1, 3-18:1), ER membrane, EC 2.3.1.20, 2.3.1.22, 2.3.1.26
   oleoyl-CoA + diglyceride (1-18:0, 2-16:1) -> coenzyme A + triglyceride (1-18:0, 2-16:1, 3-18:1)  (endoplasmic reticulum membrane)
   Genes: ARE1 or ARE2 or DGA1
   Evidence: PMID 22345606

187. diacylglycerol acyltransferase (1-18:0, 2-18:1, 3-18:1), ER membrane, EC 2.3.1.20, 2.3.1.22, 2.3.1.26
   oleoyl-CoA + diglyceride (1-18:0, 2-18:1) -> coenzyme A + triglyceride (1-18:0, 2-18:1, 3-18:1)  (endoplasmic reticulum membrane)
   Genes: ARE1 or ARE2 or DGA1
   Evidence: PMID 22345606

188. diacylglycerol acyltransferase (1-18:1, 2-16:1, 3-18:1), ER membrane, EC 2.3.1.20, 2.3.1.22, 2.3.1.26
   oleoyl-CoA + diglyceride (1-18:1, 2-16:1) -> coenzyme A + triglyceride (1-18:1, 2-16:1, 3-18:1)  (endoplasmic reticulum membrane)
   Genes: ARE1 or ARE2 or DGA1
   Evidence: PMID 22345606

189. diacylglycerol acyltransferase (1-18:1, 2-18:1, 3-18:1), ER membrane, EC 2.3.1.20, 2.3.1.22, 2.3.1.26
   oleoyl-CoA + diglyceride (1-18:1, 2-18:1) -> coenzyme A + triglyceride (1-18:1, 2-18:1, 3-18:1)  (endoplasmic reticulum membrane)
   Genes: ARE1 or ARE2 or DGA1
   Evidence: PMID 22345606

190. lysoPA phosphatase (16:0), vacuolar membrane, EC 3.1.3.4, 3.1.3.81
   H2O + 1-acyl-sn-glycerol 3-phosphate (16:0) -> phosphate + 2 H+ + 1-monoglyceride (16:0)  (vacuolar membrane)
   Genes: DPP1
   Evidence: PMID 22345606
   Note: model.S(1658,1918) curated (PR #222)

191. lysoPA phosphatase (16:1), vacuolar membrane, EC 3.1.3.4, 3.1.3.81
   H2O + 1-acyl-sn-glycerol 3-phosphate (16:1) -> phosphate + 2 H+ + 1-monoglyceride (16:1)  (vacuolar membrane)
   Genes: DPP1
   Evidence: PMID 22345606
   Note: model.S(1658,1919) curated (PR #222)

192. lysoPA phosphatase (18:0), vacuolar membrane, EC 3.1.3.4, 3.1.3.81
   H2O + 1-acyl-sn-glycerol 3-phosphate (18:0) -> phosphate + 2 H+ + 1-monoglyceride (18:0)  (vacuolar membrane)
   Genes: DPP1
   Evidence: PMID 22345606
   Note: model.S(1658,1920) curated (PR #222)

193. lysoPA phosphatase (18:1), vacuolar membrane, EC 3.1.3.4, 3.1.3.81
   H2O + 1-acyl-sn-glycerol 3-phosphate (18:1) -> phosphate + 2 H+ + 1-monoglyceride (18:1)  (vacuolar membrane)
   Genes: DPP1
   Evidence: PMID 22345606
   Note: model.S(1658,1921) curated (PR #222)

194. lysoPA phosphatase (16:0), Golgi membrane, EC 3.1.3.-, 3.1.3.4
   H2O + 1-acyl-sn-glycerol 3-phosphate (16:0) -> phosphate + 2 H+ + 1-monoglyceride (16:0)  (Golgi membrane)
   Genes: LPP1
   Evidence: PMID 22345606
   Note: model.S(1640,1922) curated (PR #222)

195. lysoPA phosphatase (16:1), Golgi membrane, EC 3.1.3.-, 3.1.3.4
   H2O + 1-acyl-sn-glycerol 3-phosphate (16:1) -> phosphate + 2 H+ + 1-monoglyceride (16:1)  (Golgi membrane)
   Genes: LPP1
   Evidence: PMID 22345606
   Note: model.S(1640,1923) curated (PR #222)

196. lysoPA phosphatase (18:0), Golgi membrane, EC 3.1.3.-, 3.1.3.4
   H2O + 1-acyl-sn-glycerol 3-phosphate (18:0) -> phosphate + 2 H+ + 1-monoglyceride (18:0)  (Golgi membrane)
   Genes: LPP1
   Evidence: PMID 22345606
   Note: model.S(1640,1924) curated (PR #222)

197. lysoPA phosphatase (18:1), Golgi membrane, EC 3.1.3.-, 3.1.3.4
   H2O + 1-acyl-sn-glycerol 3-phosphate (18:1) -> phosphate + 2 H+ + 1-monoglyceride (18:1)  (Golgi membrane)
   Genes: LPP1
   Evidence: PMID 22345606
   Note: model.S(1640,1925) curated (PR #222)

198. MAG lipase (1-16:0), lipid particle, EC 3.1.1.23
   H2O + 1-monoglyceride (16:0) -> H+ + palmitate + glycerol  (lipid particle)
   Genes: YJU3
   Evidence: PMID 22345606

199. MAG lipase (1-16:1), lipid particle, EC 3.1.1.23
   H2O + 1-monoglyceride (16:1) -> H+ + palmitoleate + glycerol  (lipid particle)
   Genes: YJU3
   Evidence: PMID 22345606

200. MAG lipase (1-18:0), lipid particle, EC 3.1.1.23
   H2O + 1-monoglyceride (18:0) -> H+ + stearate + glycerol  (lipid particle)
   Genes: YJU3
   Evidence: PMID 22345606

201. MAG lipase (1-18:1), lipid particle, EC 3.1.1.23
   H2O + 1-monoglyceride (18:1) -> H+ + oleate + glycerol  (lipid particle)
   Genes: YJU3
   Evidence: PMID 22345606

202. acyl-CoA:sn-glycerol-3-phosphate 1-O-acyltransferase, EC 2.3.1.51
   Acyl-CoA + 1-acyl-sn-glycerol 3-phosphate <-> coenzyme A + 1,2-diacyl-sn-glycerol 3-phosphate  (endoplasmic reticulum)
   Genes: ICT1 or LOA1
   Note: added after new annotation (PR #142)

203. D-Glyceraldehyde:NAD+ oxidoreductase, EC 1.2.1.3
   D-glyceraldehyde + H2O + NAD <-> 2 H+ + NADH + D-Glycerate  (cytoplasm)
   Genes: HFD1
   Note: added after new annotation (PR #142)

204. Glycerol-2-phosphate phosphohydrolase, EC 3.1.3.19
   H2O + glycerol 2-phosphate(2-) -> glycerol + phosphate  (cytoplasm)
   Note: added after the Biolog update (PR #149); rhea:13105;glycerol 2-phosphate(2-)_P Source

205. glycerol-1-phosphate phosphohydrolase
   H2O + glycerol 1-phosphate -> glycerol + phosphate  (cytoplasm)
   Genes: GPP1 or GPP2
   Note: added after the Biolog update (PR #149); glycerol 1-phosphate_P Source

206. PA phosphatase (1-16:0, 2-16:1), vacuolar membrane, EC 3.1.3.4, 3.1.3.81
   phosphatidate (1-16:0, 2-16:1) + H2O -> phosphate + diglyceride (1-16:0, 2-16:1) + 2 H+  (vacuolar membrane)
   Genes: DPP1
   Evidence: PMID 22345606
   Note: model.S(1658,1044) curated (PR #222)

207. PA phosphatase (1-16:0, 2-18:1), vacuolar membrane, EC 3.1.3.4, 3.1.3.81
   H2O + phosphatidate (1-16:0, 2-18:1) -> phosphate + diglyceride (1-16:0, 2-18:1) + 2 H+  (vacuolar membrane)
   Genes: DPP1
   Evidence: PMID 22345606
   Note: model.S(1658,1045) curated (PR #222)

208. PA phosphatase (1-16:1, 2-16:1), vacuolar membrane, EC 3.1.3.4, 3.1.3.81
   H2O + phosphatidate (1-16:1, 2-16:1) -> phosphate + diglyceride (1-16:1, 2-16:1) + 2 H+  (vacuolar membrane)
   Genes: DPP1
   Evidence: PMID 22345606
   Note: model.S(1658,1046) curated (PR #222)

209. PA phosphatase (1-16:1, 2-18:1), vacuolar membrane, EC 3.1.3.4, 3.1.3.81
   H2O + phosphatidate (1-16:1, 2-18:1) -> phosphate + diglyceride (1-16:1, 2-18:1) + 2 H+  (vacuolar membrane)
   Genes: DPP1
   Evidence: PMID 22345606
   Note: model.S(1658,1047) curated (PR #222)

210. PA phosphatase (1-18:0, 2-16:1), vacuolar membrane, EC 3.1.3.4, 3.1.3.81
   H2O + phosphatidate (1-18:0, 2-16:1) -> phosphate + diglyceride (1-18:0, 2-16:1) + 2 H+  (vacuolar membrane)
   Genes: DPP1
   Evidence: PMID 22345606
   Note: model.S(1658,1048) curated (PR #222)

211. PA phosphatase (1-18:0, 2-18:1), vacuolar membrane, EC 3.1.3.4, 3.1.3.81
   H2O + phosphatidate (1-18:0, 2-18:1) -> phosphate + diglyceride (1-18:0, 2-18:1) + 2 H+  (vacuolar membrane)
   Genes: DPP1
   Evidence: PMID 22345606
   Note: model.S(1658,1049) curated (PR #222)

212. PA phosphatase (1-18:1, 2-16:1), vacuolar membrane, EC 3.1.3.4, 3.1.3.81
   H2O + phosphatidate (1-18:1, 2-16:1) -> phosphate + diglyceride (1-18:1, 2-16:1) + 2 H+  (vacuolar membrane)
   Genes: DPP1
   Evidence: PMID 22345606
   Note: model.S(1658,1050) curated (PR #222)

213. PA phosphatase (1-18:1, 2-18:1), vacuolar membrane, EC 3.1.3.4, 3.1.3.81
   H2O + phosphatidate (1-18:1, 2-18:1) -> phosphate + diglyceride (1-18:1, 2-18:1) + 2 H+  (vacuolar membrane)
   Genes: DPP1
   Evidence: PMID 22345606
   Note: model.S(1658,1051) curated (PR #222)

214. PA phosphatase (1-16:0, 2-16:1), Golgi membrane, EC 3.1.3.-, 3.1.3.4
   phosphatidate (1-16:0, 2-16:1) + H2O -> phosphate + diglyceride (1-16:0, 2-16:1) + 2 H+  (Golgi membrane)
   Genes: LPP1
   Evidence: PMID 22345606
   Note: model.S(1640,1052) curated (PR #222)

215. PA phosphatase (1-16:0, 2-18:1), Golgi membrane, EC 3.1.3.-, 3.1.3.4
   H2O + phosphatidate (1-16:0, 2-18:1) -> phosphate + diglyceride (1-16:0, 2-18:1) + 2 H+  (Golgi membrane)
   Genes: LPP1
   Evidence: PMID 22345606
   Note: model.S(1640,1053) curated (PR #222)

216. PA phosphatase (1-16:1, 2-16:1), Golgi membrane, EC 3.1.3.-, 3.1.3.4
   H2O + phosphatidate (1-16:1, 2-16:1) -> phosphate + diglyceride (1-16:1, 2-16:1) + 2 H+  (Golgi membrane)
   Genes: LPP1
   Evidence: PMID 22345606
   Note: model.S(1640,1054) curated (PR #222)

217. PA phosphatase (1-16:1, 2-18:1), Golgi membrane, EC 3.1.3.-, 3.1.3.4
   H2O + phosphatidate (1-16:1, 2-18:1) -> phosphate + diglyceride (1-16:1, 2-18:1) + 2 H+  (Golgi membrane)
   Genes: LPP1
   Evidence: PMID 22345606
   Note: model.S(1640,1055) curated (PR #222)

218. PA phosphatase (1-18:0, 2-16:1), Golgi membrane, EC 3.1.3.-, 3.1.3.4
   H2O + phosphatidate (1-18:0, 2-16:1) -> phosphate + diglyceride (1-18:0, 2-16:1) + 2 H+  (Golgi membrane)
   Genes: LPP1
   Evidence: PMID 22345606
   Note: model.S(1640,1056) curated (PR #222)

219. PA phosphatase (1-18:0, 2-18:1), Golgi membrane, EC 3.1.3.-, 3.1.3.4
   H2O + phosphatidate (1-18:0, 2-18:1) -> phosphate + diglyceride (1-18:0, 2-18:1) + 2 H+  (Golgi membrane)
   Genes: LPP1
   Evidence: PMID 22345606
   Note: model.S(1640,1057) curated (PR #222)

220. PA phosphatase (1-18:1, 2-16:1), Golgi membrane, EC 3.1.3.-, 3.1.3.4
   H2O + phosphatidate (1-18:1, 2-16:1) -> phosphate + diglyceride (1-18:1, 2-16:1) + 2 H+  (Golgi membrane)
   Genes: LPP1
   Evidence: PMID 22345606
   Note: model.S(1640,1058) curated (PR #222)

221. PA phosphatase (1-18:1, 2-18:1), Golgi membrane, EC 3.1.3.-, 3.1.3.4
   H2O + phosphatidate (1-18:1, 2-18:1) -> phosphate + diglyceride (1-18:1, 2-18:1) + 2 H+  (Golgi membrane)
   Genes: LPP1
   Evidence: PMID 22345606
   Note: model.S(1640,1059) curated (PR #222)

222. DGPP phosphatase (1-16:0, 2-16:1), vacuolar membrane, EC 3.1.3.4, 3.1.3.81
   H2O + 1,2-diacylglycerol 3-diphosphate (1-16:0, 2-16:1) -> phosphatidate (1-16:0, 2-16:1) + phosphate + 2 H+  (vacuolar membrane)
   Genes: DPP1
   Evidence: PMID 22345606
   Note: model.S(1658,1898) curated (PR #222)

223. PA kinase (1-16:0, 2-16:1), vacuolar membrane
   phosphatidate (1-16:0, 2-16:1) + H+ + ATP <-> ADP + 1,2-diacylglycerol 3-diphosphate (1-16:0, 2-16:1)  (vacuolar membrane)
   Note: model.S(1658,2942) curated (PR #222)

224. DGPP phosphatase (1-16:1, 2-16:1), vacuolar membrane, EC 3.1.3.4, 3.1.3.81
   H2O + 1,2-diacylglycerol 3-diphosphate (1-16:1, 2-16:1) -> phosphate + phosphatidate (1-16:1, 2-16:1) + 2 H+  (vacuolar membrane)
   Genes: DPP1
   Evidence: PMID 22345606
   Note: model.S(1658,1899) curated (PR #222)

225. PA kinase (1-16:1, 2-16:1), vacuolar membrane
   phosphatidate (1-16:1, 2-16:1) + H+ + ATP <-> ADP + 1,2-diacylglycerol 3-diphosphate (1-16:1, 2-16:1)  (vacuolar membrane)
   Note: model.S(1658,2943) curated (PR #222)

226. DGPP phosphatase (1-18:0, 2-16:1), vacuolar membrane, EC 3.1.3.4, 3.1.3.81
   H2O + 1,2-diacylglycerol 3-diphosphate (1-18:0, 2-16:1) -> phosphate + phosphatidate (1-18:0, 2-16:1) + 2 H+  (vacuolar membrane)
   Genes: DPP1
   Evidence: PMID 22345606
   Note: model.S(1658,1900) curated (PR #222)

227. PA kinase (1-18:0, 2-16:1), vacuolar membrane
   phosphatidate (1-18:0, 2-16:1) + H+ + ATP <-> ADP + 1,2-diacylglycerol 3-diphosphate (1-18:0, 2-16:1)  (vacuolar membrane)
   Note: model.S(1658,2944) curated (PR #222)

228. DGPP phosphatase (1-18:1, 2-16:1), vacuolar membrane, EC 3.1.3.4, 3.1.3.81
   H2O + 1,2-diacylglycerol 3-diphosphate (1-18:1, 2-16:1) -> phosphate + phosphatidate (1-18:1, 2-16:1) + 2 H+  (vacuolar membrane)
   Genes: DPP1
   Evidence: PMID 22345606
   Note: model.S(1658,1901) curated (PR #222)

229. PA kinase (1-18:1, 2-16:1), vacuolar membrane
   phosphatidate (1-18:1, 2-16:1) + H+ + ATP <-> ADP + 1,2-diacylglycerol 3-diphosphate (1-18:1, 2-16:1)  (vacuolar membrane)
   Note: model.S(1658,2945) curated (PR #222)

230. DGPP phosphatase (1-16:0, 2-18:1), vacuolar membrane, EC 3.1.3.4, 3.1.3.81
   H2O + 1,2-diacylglycerol 3-diphosphate (1-16:0, 2-18:1) -> phosphate + phosphatidate (1-16:0, 2-18:1) + 2 H+  (vacuolar membrane)
   Genes: DPP1
   Evidence: PMID 22345606
   Note: model.S(1658,1902) curated (PR #222)

231. PA kinase (1-16:0, 2-18:1), vacuolar membrane
   phosphatidate (1-16:0, 2-18:1) + H+ + ATP <-> ADP + 1,2-diacylglycerol 3-diphosphate (1-16:0, 2-18:1)  (vacuolar membrane)
   Note: model.S(1658,2946) curated (PR #222)

232. DGPP phosphatase (1-16:1, 2-18:1), vacuolar membrane, EC 3.1.3.4, 3.1.3.81
   H2O + 1,2-diacylglycerol 3-diphosphate (1-16:1, 2-18:1) -> phosphate + phosphatidate (1-16:1, 2-18:1) + 2 H+  (vacuolar membrane)
   Genes: DPP1
   Evidence: PMID 22345606
   Note: model.S(1658,1903) curated (PR #222)

233. PA kinase (1-16:1, 2-18:1), vacuolar membrane
   phosphatidate (1-16:1, 2-18:1) + H+ + ATP <-> ADP + 1,2-diacylglycerol 3-diphosphate (1-16:1, 2-18:1)  (vacuolar membrane)
   Note: model.S(1658,2947) curated (PR #222)

234. DGPP phosphatase (1-18:0, 2-18:1), vacuolar membrane, EC 3.1.3.4, 3.1.3.81
   H2O + 1,2-diacylglycerol 3-diphosphate (1-18:0, 2-18:1) -> phosphate + phosphatidate (1-18:0, 2-18:1) + 2 H+  (vacuolar membrane)
   Genes: DPP1
   Evidence: PMID 22345606
   Note: model.S(1658,1904) curated (PR #222)

235. PA kinase (1-18:0, 2-18:1), vacuolar membrane
   phosphatidate (1-18:0, 2-18:1) + H+ + ATP <-> ADP + 1,2-diacylglycerol 3-diphosphate (1-18:0, 2-18:1)  (vacuolar membrane)
   Note: model.S(1658,2948) curated (PR #222)

236. DGPP phosphatase (1-18:1, 2-18:1), vacuolar membrane, EC 3.1.3.4, 3.1.3.81
   H2O + 1,2-diacylglycerol 3-diphosphate (1-18:1, 2-18:1) -> phosphate + phosphatidate (1-18:1, 2-18:1) + 2 H+  (vacuolar membrane)
   Genes: DPP1
   Evidence: PMID 22345606
   Note: model.S(1658,1905) curated (PR #222)

237. PA kinase (1-18:1, 2-18:1), vacuolar membrane
   phosphatidate (1-18:1, 2-18:1) + H+ + ATP <-> ADP + 1,2-diacylglycerol 3-diphosphate (1-18:1, 2-18:1)  (vacuolar membrane)
   Note: model.S(1658,2949) curated (PR #222)

238. DGPP phosphatase (1-16:0, 2-16:1), Golgi membrane, EC 3.1.3.-, 3.1.3.4
   H2O + 1,2-diacylglycerol 3-diphosphate (1-16:0, 2-16:1) -> phosphatidate (1-16:0, 2-16:1) + phosphate + 2 H+  (Golgi membrane)
   Genes: LPP1
   Evidence: PMID 22345606
   Note: model.S(1640,1906) curated (PR #222)

239. PA kinase (1-16:0, 2-16:1), Golgi membrane
   phosphatidate (1-16:0, 2-16:1) + H+ + ATP <-> ADP + 1,2-diacylglycerol 3-diphosphate (1-16:0, 2-16:1)  (Golgi membrane)
   Note: model.S(1640,2934) curated (PR #222)

240. DGPP phosphatase (1-16:1, 2-16:1), Golgi membrane, EC 3.1.3.-, 3.1.3.4
   H2O + 1,2-diacylglycerol 3-diphosphate (1-16:1, 2-16:1) -> phosphate + phosphatidate (1-16:1, 2-16:1) + 2 H+  (Golgi membrane)
   Genes: LPP1
   Evidence: PMID 22345606
   Note: model.S(1640,1907) curated (PR #222)

241. PA kinase (1-16:1, 2-16:1), Golgi membrane
   phosphatidate (1-16:1, 2-16:1) + H+ + ATP <-> ADP + 1,2-diacylglycerol 3-diphosphate (1-16:1, 2-16:1)  (Golgi membrane)
   Note: model.S(1640,2935) curated (PR #222)

242. DGPP phosphatase (1-18:0, 2-16:1), Golgi membrane, EC 3.1.3.-, 3.1.3.4
   H2O + 1,2-diacylglycerol 3-diphosphate (1-18:0, 2-16:1) -> phosphate + phosphatidate (1-18:0, 2-16:1) + 2 H+  (Golgi membrane)
   Genes: LPP1
   Evidence: PMID 22345606
   Note: model.S(1640,1908) curated (PR #222)

243. PA kinase (1-18:0, 2-16:1), Golgi membrane
   phosphatidate (1-18:0, 2-16:1) + H+ + ATP <-> ADP + 1,2-diacylglycerol 3-diphosphate (1-18:0, 2-16:1)  (Golgi membrane)
   Note: model.S(1640,2936) curated (PR #222)

244. DGPP phosphatase (1-18:1, 2-16:1), Golgi membrane, EC 3.1.3.-, 3.1.3.4
   H2O + 1,2-diacylglycerol 3-diphosphate (1-18:1, 2-16:1) -> phosphate + phosphatidate (1-18:1, 2-16:1) + 2 H+  (Golgi membrane)
   Genes: LPP1
   Evidence: PMID 22345606
   Note: model.S(1640,1909) curated (PR #222)

245. PA kinase (1-18:1, 2-16:1), Golgi membrane
   phosphatidate (1-18:1, 2-16:1) + H+ + ATP <-> ADP + 1,2-diacylglycerol 3-diphosphate (1-18:1, 2-16:1)  (Golgi membrane)
   Note: model.S(1640,2937) curated (PR #222)

246. DGPP phosphatase (1-16:0, 2-18:1), Golgi membrane, EC 3.1.3.-, 3.1.3.4
   H2O + 1,2-diacylglycerol 3-diphosphate (1-16:0, 2-18:1) -> phosphate + phosphatidate (1-16:0, 2-18:1) + 2 H+  (Golgi membrane)
   Genes: LPP1
   Evidence: PMID 22345606
   Note: model.S(1640,1910) curated (PR #222)

247. PA kinase (1-16:0, 2-18:1), Golgi membrane
   phosphatidate (1-16:0, 2-18:1) + H+ + ATP <-> ADP + 1,2-diacylglycerol 3-diphosphate (1-16:0, 2-18:1)  (Golgi membrane)
   Note: model.S(1640,2938) curated (PR #222)

248. DGPP phosphatase (1-16:1, 2-18:1), Golgi membrane, EC 3.1.3.-, 3.1.3.4
   H2O + 1,2-diacylglycerol 3-diphosphate (1-16:1, 2-18:1) -> phosphate + phosphatidate (1-16:1, 2-18:1) + 2 H+  (Golgi membrane)
   Genes: LPP1
   Evidence: PMID 22345606
   Note: model.S(1640,1911) curated (PR #222)

249. PA kinase (1-16:1, 2-18:1), Golgi membrane
   phosphatidate (1-16:1, 2-18:1) + H+ + ATP <-> ADP + 1,2-diacylglycerol 3-diphosphate (1-16:1, 2-18:1)  (Golgi membrane)
   Note: model.S(1640,2939) curated (PR #222)

250. DGPP phosphatase (1-18:0, 2-18:1), Golgi membrane, EC 3.1.3.-, 3.1.3.4
   H2O + 1,2-diacylglycerol 3-diphosphate (1-18:0, 2-18:1) -> phosphate + phosphatidate (1-18:0, 2-18:1) + 2 H+  (Golgi membrane)
   Genes: LPP1
   Evidence: PMID 22345606
   Note: model.S(1640,1912) curated (PR #222)

251. PA kinase (1-18:0, 2-18:1), Golgi membrane
   phosphatidate (1-18:0, 2-18:1) + H+ + ATP <-> ADP + 1,2-diacylglycerol 3-diphosphate (1-18:0, 2-18:1)  (Golgi membrane)
   Note: model.S(1640,2940) curated (PR #222)

252. DGPP phosphatase (1-18:1, 2-18:1), Golgi membrane, EC 3.1.3.-, 3.1.3.4
   H2O + 1,2-diacylglycerol 3-diphosphate (1-18:1, 2-18:1) -> phosphate + phosphatidate (1-18:1, 2-18:1) + 2 H+  (Golgi membrane)
   Genes: LPP1
   Evidence: PMID 22345606
   Note: model.S(1640,1913) curated (PR #222)

253. PA kinase (1-18:1, 2-18:1), Golgi membrane
   phosphatidate (1-18:1, 2-18:1) + H+ + ATP <-> ADP + 1,2-diacylglycerol 3-diphosphate (1-18:1, 2-18:1)  (Golgi membrane)
   Note: model.S(1640,2941) curated (PR #222)